One subsystem of scoGEM, a genome-scale metabolic model of Streptomyces coelicolor A3(2): 1 reaction and 3 genes.
The model file names no subsystems; reactions are grouped by the subsystem or pathway that their identifiers have in BiGG, VMH, KEGG or MetaCyc, so a group may be only a fragment of its pathway.

1. acryloyl-CoA reductase, EC 1.3.1.95
   H+ + NADH + Acryloyl-CoA → NAD+ + Propanoyl-CoA  (cytoplasm)
   Genes: SCO0312 or SCO6938 or SCO5984

Genes: SCO0312, SCO6938, SCO5984

Subsystem: L-alanine fermentation to propanoate and acetate